# Cardiolipin Biosynthesis CL(20:3(11Z,14Z,17Z)/22:5(4Z,7Z,10Z,13Z,16Z)/22:6(4Z,7Z,10Z,13Z,16Z,19Z)/16:1(9Z)) (SMP0253894)

Organism: Homo sapiens
Category: Metabolite Pathway / Metabolic

## Description
Cardiolipin (CL) is an important component of the inner mitochondrial membrane where it constitutes about 20% of the total lipid composition. It is essential for the optimal function of numerous enzymes that are involved in mitochondrial energy metabolism (Wikipedia). Cardiolipin biosynthesis occurs mainly in the mitochondria, but there also exists an alternative synthesis route for CDP-diacylglycerol that takes place in the endoplasmic reticulum. This second route may supplement this pathway. All membrane-localized enzymes are coloured dark green in the image. First, dihydroxyacetone phosphate (or glycerone phosphate) from glycolysis is used by the cytosolic enzyme glycerol-3-phosphate dehydrogenase [NAD(+)] to synthesize sn-glycerol 3-phosphate. Second, the mitochondrial outer membrane enzyme glycerol-3-phosphate acyltransferase esterifies an acyl-group to the sn-1 position of sn-glycerol 3-phosphate to form 1-acyl-sn-glycerol 3-phosphate (lysophosphatidic acid or LPA). Third, the enzyme 1-acyl-sn-glycerol-3-phosphate acyltransferase converts LPA into phosphatidic acid (PA or 1,2-diacyl-sn-glycerol 3-phosphate) by esterifying an acyl-group to the sn-2 position of the glycerol backbone. PA is then transferred to the inner mitochondrial membrane to continue cardiolipin synthesis. Fourth, magnesium-dependent phosphatidate cytidylyltransferase catalyzes the conversion of PA into CDP-diacylglycerol. Fifth, CDP-diacylglycerol--glycerol-3-phosphate 3-phosphatidyltransferase synthesizes phosphatidylglycerophosphate (PGP). Sixth, phosphatidylglycerophosphatase and protein-tyrosine phosphatase dephosphorylates PGP to form phosphatidylglycerol (PG). Last, cardiolipin synthase catalyzes the synthesis of cardiolipin by transferring a phosphatidyl group from a second CDP-diacylglycerol to PG. It requires a divalent metal cation cofactor.

## Reactions among these elements
1. Dihydroxyacetone phosphate + NADH => Glycerol 3-phosphate + NAD; catalysed by Glycerol-3-phosphate dehydrogenase [NAD(+)], cytoplasmic (GPD1)

## Proteins
Glycerol-3-phosphate dehydrogenase [NAD(+)], cytoplasmic (GPD1, P21695); 1-Acyl-sn-glycerol-3-phosphate acyltransferase epsilon (AGPAT5, Q9NUQ2); Phosphatidate cytidylyltransferase 2 (CDS2, O95674); CDP-diacylglycerol--glycerol-3-phosphate 3-phosphatidyltransferase, mitochondrial (PGS1, Q32NB8); Phosphatidylglycerophosphatase and protein-tyrosine phosphatase 1 (PTPMT1, Q8WUK0); Cardiolipin synthase (CRLS1, Q9UJA2); Glycerol-3-phosphate acyltransferase

## Genes in the diagram
GPAM

## Metabolites
CDP-DG(22:6(4Z,7Z,10Z,13Z,16Z,19Z)/16:1(9Z)); Coenzyme A; Cytidine monophosphate; Cytidine triphosphate; Dihydroxyacetone phosphate; Eicosatrienoyl-CoA; Glycerol 3-phosphate; Hydrogen Ion; NAD; NADH; Osbondoyl-CoA; PG(16:0/16:0); Phosphate; Pyrophosphate; Water

## References
PMID 16678169, PMID 21173190, PMID 22409430, PMID 16460752, PMID 24549054, PMID 7772607, PMID 14702039, PMID 17974005